Nitrogen metabolism in Thermobaculum terrenum ATCC BAA-798
Subsystem of KBase model GCF_000025005.1, a genome-scale metabolic model of Thermobaculum terrenum ATCC BAA-798. It holds 5 reactions and 5 genes.
The model file names no subsystems; reactions are grouped by the subsystem or pathway that their identifiers have in BiGG, VMH, KEGG or MetaCyc, so a group may be only a fragment of its pathway.

1. nitric-oxide:oxidized azurin oxidoreductase, EC 1.7.2.1
   H2O + NO + Oxidized azurin <-> 2 H+ + Nitrite + Reduced azurin  (cytosol)
   Genes: TTER_RS14950

2. ammonium-hydroxide:NADP+ oxidoreductase, EC 1.6.6.-, 1.7.1.15, 1.7.1.4
   3 NADH + 5 H+ + Nitrite -> 2 H2O + 3 NAD + NH3  (cytosol)
   Genes: TTER_RS04315 or TTER_RS12775

3. Ammonia:ferredoxin oxidoreductase, EC 1.7.7.1
   2 H2O + NH3 + 6 Oxidizedferredoxin <-> 8 H+ + Nitrite + 6 Reducedferredoxin  (cytosol)
   Genes: TTER_RS06770

4. Nitrite reductase (NAD(P)H), EC 1.7.1.4
   3 NADPH + 5 H+ + Nitrite -> 2 H2O + 3 NADP + NH3  (cytosol)
   Genes: TTER_RS04315

5. carbonate hydro-lyase (carbon-dioxide-forming), EC 4.2.1.1
   H+ + H2CO3 <-> H2O + CO2  (cytosol)
   Genes: TTER_RS06650